4 hydroxyphenylacetate catabolism in an organism or community that the file does not name
Subsystem of P1_H11 (Mvgnu/glyclact), a genome-scale metabolic model of an organism or community that the file does not name. It holds 11 reactions and 8 genes.
The model file names no subsystems; reactions are grouped by the subsystem or pathway that their identifiers have in BiGG, VMH, KEGG or MetaCyc, so a group may be only a fragment of its pathway.

1. 4 hydroxyphenylacetate 3 monooxygenase FADH2, EC 1.14.14.9
   4-Hydroxyphenylacetate + Flavin adenine dinucleotide reduced + O2 → 3-4-Dihydroxyphenylacetate + Flavin adenine dinucleotide oxidized + H2O  (cytosol)
   Genes: NHGGOKFI_01441

2. 3 4 dihydroxyphenylacetate 2 3 dioxygenase, EC 1.13.11.15
   3-4-Dihydroxyphenylacetate + O2 → 2-Hydroxy-5-carboxymethylmuconate-Semialdehyde + H+  (cytosol)
   Genes: NHGGOKFI_01435

3. 4 carboxy 2 hydroxymuconate 6 semialdehyde dehydrogenase, EC 1.1.1.312, 1.2.1.60
   2-Hydroxy-5-carboxymethylmuconate-Semialdehyde + H2O + Nicotinamide adenine dinucleotide → 5-Carboxymethyl-2-hydroxymuconate + 2 H+ + Nicotinamide adenine dinucleotide - reduced  (cytosol)
   Genes: NHGGOKFI_01434

4. 5 carboxymethyl 2 hydroxymuconate delta isomerase, EC 5.3.3.10
   5-Carboxymethyl-2-hydroxymuconate → 5-Carboxy-2-oxohept-3-enedioate  (cytosol)
   Genes: NHGGOKFI_01436

5. 5 carboxy 2 oxohept 3 enedioate decarboxylation
   5-Carboxy-2-oxohept-3-enedioate + H+ → 2-Hydroxyhepta-2-4-dienedioate + CO2  (cytosol)
   Genes: NHGGOKFI_01433

6. 2hh24dd hydratase
   2-Hydroxyhepta-2-4-dienedioate + H2O → 4-Hydroxy-2-ketopimelate  (cytosol)
   Genes: NHGGOKFI_01437

7. 4h2kpi Lyase, EC 4.1.2.52
   4-Hydroxy-2-ketopimelate → Pyruvate + Succinic semialdehyde  (cytosol)
   Genes: NHGGOKFI_01438

8. 4 hydroxyphenylacetate 3 monooxygenase FADH2, EC 1.14.14.9
   4 Hydroxyphenylacetic acid C8H8O3 + Flavin adenine dinucleotide reduced + O2 → 3-4-Dihydroxyphenylacetate + Flavin adenine dinucleotide oxidized + H2O  (cytosol)
   Genes: NHGGOKFI_01441

9. 3 4 dihydroxyphenylacetate 2 3 dioxygenase, EC 1.13.11.15
   3-4-Dihydroxyphenylacetate + O2 → 2-Hydroxy-5-carboxymethylmuconate-Semialdehyde + H+  (cytosol)
   Genes: NHGGOKFI_01435

10. 4 hydroxyphenylacetate 3 monooxygenase nadh, EC 1.14.14.9
   4 Hydroxyphenylacetic acid C8H8O3 + H+ + Nicotinamide adenine dinucleotide - reduced + O2 → 3-4-Dihydroxyphenylacetate + H2O + Nicotinamide adenine dinucleotide  (cytosol)
   Genes: NHGGOKFI_01441 or NHGGOKFI_01442

11. 4 hydroxyphenylacetate 3 monooxygenase nadh, EC 1.14.14.9
   4-Hydroxyphenylacetate + H+ + Nicotinamide adenine dinucleotide - reduced + O2 → 3-4-Dihydroxyphenylacetate + H2O + Nicotinamide adenine dinucleotide  (cytosol)
   Genes: NHGGOKFI_01441 or NHGGOKFI_01442 or (NHGGOKFI_01441 and NHGGOKFI_01442)

Genes: NHGGOKFI_01437, NHGGOKFI_01435, NHGGOKFI_01438, NHGGOKFI_01441, NHGGOKFI_01442, NHGGOKFI_01434, NHGGOKFI_01436, NHGGOKFI_01433